Bl_obeum_A2162 (cumbof/muODE): D-galactose degradation I (Leloir pathway)
Organism: an organism or community that the file does not name
8 reactions and 2 genes.

reaction | equation | compartment | EC | gene rule | PMID
rxn00214_c0: UDPglucose 4-epimerase | UDP-glucose <=> UDP-galactose | cytosol | 5.1.3.2 | NZ_DS483516_1_79 | -
rxn00295_c0: UDP-N-acetyl-D-glucosamine 4-epimerase | UDP-N-acetylglucosamine <=> UDP-N-acetyl-D-galactosamine | cytosol | 5.1.3.7 | NZ_DS483516_1_79 | -
rxn00704_c0: alpha-D-Glucose 1-phosphate 1,6-phosphomutase | Glucose-1-phosphate <=> D-glucose-6-phosphate | cytosol | 5.4.2.2 | NZ_DS483518_1_244 | -
rxn00778_c0: D-Ribose 1,5-phosphomutase | Ribose 1-phosphate <=> ribose-5-phosphate | cytosol | 5.4.2.2 | NZ_DS483518_1_244 | -
rxn02138_c0: dTDPglucose 4-epimerase | dTDPglucose <=> dTDP-galactose | cytosol | 5.1.3.2 | NZ_DS483516_1_79 | -
rxn02379_c0: alpha-D-Hexose 1-phosphate 1,6-phosphomutase | alpha-D-Hexose 1-phosphate <=> alpha-D-Hexose 6-phosphate | cytosol | 5.4.2.2 | NZ_DS483518_1_244 | -
rxn12204_c0: alpha-D-glucose 1,6-phosphomutase | Glucose-1-phosphate <=> beta-D-Glucose 6-phosphate | cytosol | 5.4.2.2 | NZ_DS483518_1_244 | -
rxn15115_c0: D-Ribose 1,5-phosphomutase | Ribose 1-phosphate <=> alpha-D-Ribose 5-phosphate | cytosol | 5.4.2.2 | NZ_DS483518_1_244 | -

Genes: NZ_DS483516_1_79, NZ_DS483518_1_244